A KEGG organism pathway
Organism: Aeromonas sp. 1805 (Prokaryotes > Bacteria > other Gammaproteobacteria > Aeromonas)
Genes are placed on KEGG's reference pathway by orthology. The organism may not use every step.

[Reaction sequence 1 (genes listed for only part of it)]
(1) Sulfur-carrier protein => Adenylyl-[sulfur-carrier protein]. Sulfur-carrier protein + ATP <=> Adenylyl-[sulfur-carrier protein] + Diphosphate (R07459, EC 2.7.7.73). Catalysed by sulfur carrier protein ThiS adenylyltransferase: E5E96_09450.
(2) Adenylyl-[sulfur-carrier protein] => Thiocarboxy-[sulfur-carrier protein]. [Enzyme]-S-sulfanylcysteine + Adenylyl-[sulfur-carrier protein] + Reduced acceptor <=> AMP + Thiocarboxy-[sulfur-carrier protein] + [Enzyme]-cysteine + Acceptor (R07461, EC 2.8.1.4). Catalysed by tRNA uracil 4-sulfurtransferase: thiI (E5E96_16090).
(3) New starting compound: L-Tyrosine => Iminoglycine. L-Tyrosine + S-Adenosyl-L-methionine + Reduced acceptor <=> Iminoglycine + 4-Cresol + 5'-Deoxyadenosine + L-Methionine + Acceptor (R10246, EC 4.1.99.19). Catalysed by 2-iminoacetate synthase: thiH (E5E96_09465).
(4) 1-Deoxy-D-xylulose 5-phosphate + Iminoglycine + Thiocarboxy-[sulfur-carrier protein] => 2-[(2R,5Z)-2-Carboxy-4-methylthiazol-5(2H)-ylidene]ethyl phosphate. 1-Deoxy-D-xylulose 5-phosphate + Iminoglycine + Thiocarboxy-[sulfur-carrier protein] <=> 2-[(2R,5Z)-2-Carboxy-4-methylthiazol-5(2H)-ylidene]ethyl phosphate + Sulfur-carrier protein + 2 H2O (R10247, EC 2.8.1.10). Catalysed by thiazole synthase: E5E96_09460.
(5) 2-[(2R,5Z)-2-Carboxy-4-methylthiazol-5(2H)-ylidene]ethyl phosphate => 2-(2-Carboxy-4-methylthiazol-5-yl)ethyl phosphate. Reaction R09977. No gene is listed for this step.
(6) New starting compound: Aminoimidazole ribotide => 4-Amino-2-methyl-5-(phosphooxymethyl)pyrimidine. Aminoimidazole ribotide + S-Adenosyl-L-methionine <=> 4-Amino-2-methyl-5-(phosphooxymethyl)pyrimidine + 5'-Deoxyadenosine + L-Methionine + Formate + CO (R03472, EC 4.1.99.17). Catalysed by phosphomethylpyrimidine synthase: thiC (E5E96_09440).
(7) 4-Amino-2-methyl-5-(phosphooxymethyl)pyrimidine => 4-Amino-5-hydroxymethyl-2-methylpyrimidine diphosphate. ATP + 4-Amino-2-methyl-5-(phosphooxymethyl)pyrimidine <=> ADP + 4-Amino-5-hydroxymethyl-2-methylpyrimidine diphosphate (R04509, EC 2.7.4.7). Catalysed by hydroxymethylpyrimidine kinase / phosphomethylpyrimidine kinase / thiamine-phosphate diphosphorylase: thiE (E5E96_09445).
(8) 4-Amino-5-hydroxymethyl-2-methylpyrimidine diphosphate + 2-(2-Carboxy-4-methylthiazol-5-yl)ethyl phosphate => Thiamin monophosphate. 4-Amino-5-hydroxymethyl-2-methylpyrimidine diphosphate + 2-(2-Carboxy-4-methylthiazol-5-yl)ethyl phosphate <=> Thiamin monophosphate + Diphosphate + CO2 (R10712, EC 2.5.1.3). Catalysed by hydroxymethylpyrimidine kinase / phosphomethylpyrimidine kinase / thiamine-phosphate diphosphorylase: thiE.
(9) Thiamin monophosphate => Thiamin diphosphate. ATP + Thiamin monophosphate <=> ADP + Thiamin diphosphate (R00617, EC 2.7.4.16). Catalysed by thiamine-monophosphate kinase: thiL (E5E96_02155).

[Reaction sequence 2 (genes listed for only part of it)]
(1) 5-(2-Hydroxyethyl)-4-methylthiazole => 4-Methyl-5-(2-phosphooxyethyl)thiazole. Reaction R04448. No gene is listed for this step.
(2) New starting compound: 4-Amino-5-hydroxymethyl-2-methylpyrimidine => 4-Amino-2-methyl-5-(phosphooxymethyl)pyrimidine. ATP + 4-Amino-5-hydroxymethyl-2-methylpyrimidine <=> ADP + 4-Amino-2-methyl-5-(phosphooxymethyl)pyrimidine (R03471, EC 2.7.1.49). Catalysed by hydroxymethylpyrimidine kinase / phosphomethylpyrimidine kinase / thiamine-phosphate diphosphorylase: thiE.
(3) 4-Amino-2-methyl-5-(phosphooxymethyl)pyrimidine => 4-Amino-5-hydroxymethyl-2-methylpyrimidine diphosphate. Reaction R04509 (thiE), as in step 7 of reaction sequence 1.
(4) 4-Amino-5-hydroxymethyl-2-methylpyrimidine diphosphate + 4-Methyl-5-(2-phosphooxyethyl)thiazole => Thiamin monophosphate. 4-Amino-5-hydroxymethyl-2-methylpyrimidine diphosphate + 4-Methyl-5-(2-phosphooxyethyl)thiazole <=> Diphosphate + Thiamin monophosphate (R03223, EC 2.5.1.3). Catalysed by hydroxymethylpyrimidine kinase / phosphomethylpyrimidine kinase / thiamine-phosphate diphosphorylase: thiE.

[Further reactions]
- Thiamin monophosphate => Thiamine. Thiamin monophosphate + H2O <=> Thiamine + Orthophosphate (R02135, EC 3.1.3.1, 3.1.3.100). Catalysed by alkaline phosphatase: E5E96_15530, E5E96_15535; ribosome biogenesis GTPase / thiamine phosphate phosphatase: rsgA (E5E96_02780).
- Thiamin diphosphate => Thiamin monophosphate. Thiamin diphosphate + H2O <=> Thiamin monophosphate + Orthophosphate (R00615, EC 3.6.1.-). Catalysed by ribosome biogenesis GTPase / thiamine phosphate phosphatase: rsgA.
- Thiamin diphosphate => Thiamin triphosphate. Thiamin diphosphate + ADP <=> Thiamin triphosphate + AMP (R11319, EC 2.7.4.3). Catalysed by adenylate kinase: E5E96_20145.
- Thiamine => Thiamin monophosphate. ATP + Thiamine <=> ADP + Thiamin monophosphate (R02134, EC 2.7.1.89). Catalysed by thiamine kinase: E5E96_20685.
- D-Glyceraldehyde 3-phosphate + Pyruvate => 1-Deoxy-D-xylulose 5-phosphate. Pyruvate + D-Glyceraldehyde 3-phosphate <=> 1-Deoxy-D-xylulose 5-phosphate + CO2 (R05636, EC 2.2.1.7). Catalysed by 1-deoxy-D-xylulose-5-phosphate synthase: E5E96_02125.
- [Enzyme]-cysteine + L-Cysteine => [Enzyme]-S-sulfanylcysteine. [Enzyme]-cysteine + L-Cysteine <=> [Enzyme]-S-sulfanylcysteine + L-Alanine (R07460, EC 2.8.1.7). Catalysed by cysteine desulfurase: E5E96_16365.

Name of this pathway: Thiamine metabolism - Aeromonas sp. 1805
KEGG pathway aerz00730
Class: Metabolism > Metabolism of cofactors and vitamins

[Modules complete in this genome]
- Thiamine biosynthesis, prokaryotes, AIR (+ DXP/tyrosine) => TMP/TPP (M00127)
